One subsystem of 1217694.0 (lanl/friendlyNets), a genome-scale metabolic model of Acinetobacter sp. CIP 64.2: 12 reactions and 28 genes.
The model file names no subsystems; reactions are grouped by the subsystem or pathway that their identifiers have in BiGG, VMH, KEGG or MetaCyc, so a group may be only a fragment of its pathway.

- Octanoyl-CoA + FAD + H+ <=> (2E)-Octenoyl-CoA + FADH2 in the cytosol. Octanoyl-CoA:oxygen 2-oxidoreductase (EC 1.3.3.6, 1.3.99.-, 1.3.99.13), encoded by ENX16287.1 or ENX17822.1 or ENX12172.1 or ENX15705.1 or ENX11252.1 or ENX18156.1 or ENX16110.1 or ENX18355.1 or ENX16111.1 or ENX18292.1 or ENX18155.1 or ENX17503.1 or ENX15350.1.
- NAD + (S)-3-Hydroxybutyryl-CoA <=> NADH + H+ + Acetoacetyl-CoA in the cytosol. (S)-3-Hydroxybutanoyl-CoA:NAD+ oxidoreductase (EC 1.1.1.211, 1.1.1.35), encoded by ENX17328.1 or ENX12050.1 or ENX12229.1 or ENX17416.1 or ENX17546.1 or ENX13362.1 or ENX14443.1 or ENX16286.1 or ENX17328.1.
- 2 Acetyl-CoA <=> CoA + Acetoacetyl-CoA in the cytosol. Acetyl-CoA:acetyl-CoA C-acetyltransferase (EC 2.3.1.9), encoded by ENX17329.1 or ENX16049.1 or ENX12049.1 or ENX12038.1 or ENX17830.1 or ENX13155.1 or ENX12049.1 or ENX12038.1.
- FAD + H+ + Lauroyl-CoA <=> (2E)-Dodecenoyl-CoA + FADH2 in the cytosol. Lauroyl-CoA:(acceptor) 2,3-oxidoreductase (EC 1.3.3.6, 1.3.99.-, 1.3.99.13), encoded by ENX16287.1 or ENX17822.1 or ENX12172.1 or ENX15705.1 or ENX11252.1 or ENX18156.1 or ENX16110.1 or ENX18355.1 or ENX16111.1 or ENX18292.1 or ENX18155.1 or ENX17503.1 or ENX15350.1.
- Decanoyl-CoA + FAD + H+ <=> FADH2 + (2E)-Decenoyl-CoA in the cytosol. Decanoyl-CoA:(acceptor) 2,3-oxidoreductase (EC 1.3.3.6, 1.3.99.-, 1.3.99.13), encoded by ENX16287.1 or ENX17822.1 or ENX12172.1 or ENX15705.1 or ENX11252.1 or ENX18156.1 or ENX16110.1 or ENX18355.1 or ENX16111.1 or ENX18292.1 or ENX18155.1 or ENX17503.1 or ENX15350.1.
- Glutaryl-CoA + FAD + H+ => Crotonyl-CoA + CO2 + FADH2 in the cytosol. Glutaryl-CoA:(acceptor) 2,3-oxidoreductase (decarboxylating) (EC 1.3.99.7), encoded by ENX17822.1 or ENX12172.1 or ENX15705.1 or ENX11252.1 or ENX18156.1 or ENX16110.1 or ENX18355.1 or ENX16111.1 or ENX18292.1 or ENX18155.1 or ENX17503.1.
- Crotonyl-CoA + FADH2 => Butyryl-CoA + FAD + H+ in the cytosol. Butanoyl-CoA:oxygen 2-oxidoreductase (EC 1.3.3.6, 1.3.8.1, 1.3.99.-), encoded by ENX16287.1 or ENX17822.1 or ENX12172.1 or ENX15705.1 or ENX11252.1 or ENX18156.1 or ENX16110.1 or ENX18355.1 or ENX16111.1 or ENX18292.1 or ENX18155.1 or ENX17503.1 or ENX15350.1 or ENX12088.1.
- (S)-3-Hydroxybutyryl-CoA <=> H2O + Crotonyl-CoA in the cytosol. (S)-3-Hydroxybutanoyl-CoA hydro-lyase (EC 4.2.1.-, 4.2.1.17, 4.2.1.55), encoded by ENX12229.1 or ENX17416.1 or ENX17546.1 or ENX13362.1 or ENX14443.1 or ENX16286.1 or ENX17328.1.
- FAD + H+ + Myristoyl-CoA <=> (2E)-Tetradecenoyl-CoA + FADH2 in the cytosol. Tetradecanoyl-CoA:(acceptor) 2,3-oxidoreductase (EC 1.3.3.6, 1.3.99.-, 1.3.99.13), encoded by ENX17822.1 or ENX12172.1 or ENX15705.1 or ENX11252.1 or ENX18156.1 or ENX16110.1 or ENX18355.1 or ENX16111.1 or ENX18292.1 or ENX18155.1 or ENX17503.1 or ENX15350.1.
- (S)-3-Hydroxybutyryl-CoA <=> (R)-3-Hydroxybutanoyl-CoA in the cytosol. (S)-3-Hydroxybutanoyl-CoA 3-epimerase (EC 5.1.2.3), encoded by ENX17328.1 or ENX12050.1.
- FAD + H+ + Palmitoyl-CoA <=> FADH2 + (2E)-Hexadecenoyl-CoA in the cytosol. Palmitoyl-CoA:oxygen 2-oxidoreductase (EC 1.3.3.6, 1.3.8.9, 1.3.99.-), encoded by ENX16287.1 or ENX17822.1 or ENX12172.1 or ENX15705.1 or ENX11252.1 or ENX18156.1 or ENX16110.1 or ENX18355.1 or ENX16111.1 or ENX18292.1 or ENX18155.1 or ENX17503.1 or ENX15350.1.
- FAD + H+ + Hexanoyl-CoA <=> (2E)-Hexenoyl-CoA + FADH2 in the cytosol. Hexanoyl-CoA:(acceptor) 2,3-oxidoreductase (EC 1.3.3.6, 1.3.8.1, 1.3.99.-), encoded by ENX16287.1 or ENX17822.1 or ENX12172.1 or ENX15705.1 or ENX11252.1 or ENX18156.1 or ENX16110.1 or ENX18355.1 or ENX16111.1 or ENX18292.1 or ENX18155.1 or ENX17503.1 or ENX15350.1 or ENX12088.1.

Genes: ENX16287.1, ENX17822.1, ENX12172.1, ENX15705.1, ENX11252.1, ENX18156.1, ENX16110.1, ENX18355.1, ENX16111.1, ENX18292.1, ENX18155.1, ENX17503.1, ENX15350.1, ENX17328.1, ENX12050.1, ENX12229.1, ENX17416.1, ENX17546.1, ENX13362.1, ENX14443.1, ENX16286.1, ENX17329.1, ENX16049.1, ENX12049.1, ENX12038.1, ENX17830.1, ENX13155.1, ENX12088.1

Subsystem: Fatty Acid Degradation